Glycine and Serine Metabolism in Alistipes putredinis DSM 17216
Subsystem of Alistipes putredinis DSM 17216 (cgj-tang/MAMBO_MCMC_run), a genome-scale metabolic model of Alistipes putredinis DSM 17216. It holds 5 reactions and 6 genes.
The model file names no subsystems; reactions are grouped by the subsystem or pathway that their identifiers have in BiGG, VMH, KEGG or MetaCyc, so a group may be only a fragment of its pathway.

reaction | equation | compartment | EC | gene rule | PMID
PSERT: phosphoserine transaminase | 3-phosphonatooxypyruvate(3-) + L-glutamate(1-) -> 2-Oxoglutarate + O-Phospho-L-serine | cytosol | 2.6.1.52 | g.1522.peg.272 [g213] | -
PSP_L: phosphoserine phosphatase (L-serine) | H2O + O-Phospho-L-serine -> phosphate + L-serine | cytosol | 3.1.3.3 | g.1522.peg.982 [g256] | -
GHMT2r: glycine hydroxymethyltransferase, reversible | L-serine + 5,6,7,8-Tetrahydrofolate <-> Glycine + H2O + 5,10-Methylenetetrahydrofolate | cytosol | 2.1.2.1 | g.1522.peg.1041 [g135] | -
GLYAT: glycine C-acetyltransferase | Acetyl-CoA + Glycine <-> L-2-amino-3-oxobutanoic acid + CoA | cytosol | 2.3.1.29 | g.1522.peg.1981 [g147] or g.1522.peg.2169 [g148] | -
THRD: L-threonine dehydrogenase | NAD+ + L-threonine -> L-2-amino-3-oxobutanoic acid + H+ + NADH | cytosol | 1.1.1.103 | g.1522.peg.144 [g280] | -

Genes: g.1522.peg.1041, g.1522.peg.1981, g.1522.peg.2169, g.1522.peg.272, g.1522.peg.982, g.1522.peg.144